PHAs Metabolism in an organism or community that the file does not name
Subsystem of 428 (emmaatlls/git_repository_emma), a genome-scale metabolic model of an organism or community that the file does not name. It holds 90 reactions and 3 genes.
The model file names no subsystems; reactions are grouped by the subsystem or pathway that their identifiers have in BiGG, VMH, KEGG or MetaCyc, so a group may be only a fragment of its pathway.

1. 3 Hydroxyacyl ACPCoA Transacylase (3HAACOAT140)
   (R)-3-Hydroxytetradecanoyl-[acyl-carrier protein] + CoA <=> Acyl carrier protein + (R)-3-hydroxytetradecanoyl-coa  (cytosol)

2. 3 hydroxyacyl Coa dehydratase   3R  3 hydroxytetradecanoyl CoA (RECOAH6)
   (R)-3-hydroxytetradecanoyl-coa <=> H2O + Trans-Tetradec-2-enoyl-CoA  (cytosol)
   Genes: IHNGAE_04399

3. 3R  3 Hydroxyacyl CoANADP oxidoreductase (RHACOAR140), EC 1.1.1.36
   3-Oxotetradecanoyl-CoA + H+ + NADPH <=> (R)-3-hydroxytetradecanoyl-coa + NADP+  (cytosol)
   Genes: IHNGAE_02738

4. R 3 Hydroxyacid Acyl CoA Synthetase  C100 (ACSPHAC100)
   3 hydroxydecanoic acid + ATP + CoA => (R)-Hydroxydecanoyl-CoA + AMP + Diphosphate  (cytosol)
   Genes: IHNGAE_01433

5. 3 hydroxyacyl Coa dehydratase   3R  3 hydroxydecanoyl CoA (RECOAH4)
   (R)-Hydroxydecanoyl-CoA <=> Trans-Dec-2-enoyl-CoA + H2O  (cytosol)
   Genes: IHNGAE_04399

6. 3R  3 Hydroxyacyl CoANADP oxidoreductase (RHACOAR100), EC 1.1.1.36
   3-Oxodecanoyl-CoA + H+ + NADPH <=> (R)-Hydroxydecanoyl-CoA + NADP+  (cytosol)
   Genes: IHNGAE_02738

7. R 3 Hydroxyacid Acyl CoA Synthetase  C140 (ACSPHAC140)
   3 Hydroxytetradecanoic acid + ATP + CoA => (R)-3-hydroxytetradecanoyl-coa + AMP + Diphosphate  (cytosol)
   Genes: IHNGAE_01433

8. R 3 Hydroxyacid Acyl CoA Synthetase  C141 (ACSPHAC141)
   3 hydroxy cis myristol 7 en + ATP + CoA => (R)-3-hydroxy-cis-myristol-7-eoyl-CoA + AMP + Diphosphate  (cytosol)
   Genes: IHNGAE_01433

9. 3 hydroxyacyl Coa dehydratase   3R  3 hydroxy  7Z  tetradecenyl CoA (RECOAH21)
   (R)-3-hydroxy-cis-myristol-7-eoyl-CoA <=> H2O + Trans cis tetradeca 2 7 dienoyl CoA  (cytosol)
   Genes: IHNGAE_04399

10. R  Hydroxyacyl CoANADP oxidoreductase (RHACOAR141d7)
   3 oxo 7Z tetradecenyl CoA + H+ + NADPH <=> (R)-3-hydroxy-cis-myristol-7-eoyl-CoA + NADP+  (cytosol)
   Genes: IHNGAE_02738

11. R 3 Hydroxyacid Acyl CoA Synthetase  C40 (ACSPHAC40)
   ATP + (R)-3-Hydroxybutanoate + CoA => (R)-3-Hydroxybutyryl-CoA + AMP + Diphosphate  (cytosol)
   Genes: IHNGAE_01433

12. R 3 Hydroxyacid Acyl CoA Synthetase  C50 (ACSPHAC50)
   3 Hydroxypentanoic acid + ATP + CoA => 3 Hydroxpypentoyl CoA + AMP + Diphosphate  (cytosol)
   Genes: IHNGAE_01433

13. 3 hydroxyacyl Coa dehydratase   3R  3 hydroxypentanoyl CoA (RECOAH8)
   3 Hydroxpypentoyl CoA <=> H2O + Pent-2-enoyl-CoA  (cytosol)
   Genes: IHNGAE_04399

14. R 3 Hydroxyacid Acyl CoA Synthetase  C60 (ACSPHAC60)
   3 hydroxyhexanoic acid + ATP + CoA => (R)-Hydroxyhexanoyl-CoA + AMP + Diphosphate  (cytosol)
   Genes: IHNGAE_01433

15. 3 hydroxyacyl Coa dehydratase   3R  3 hydroxyhexanoyl CoA (RECOAH2)
   (R)-Hydroxyhexanoyl-CoA <=> H2O + Trans-Hex-2-enoyl-CoA  (cytosol)
   Genes: IHNGAE_04399

16. 3R  3 Hydroxyacyl CoANADP oxidoreductase (RHACOAR60), EC 1.1.1.36
   3-Oxohexanoyl-CoA + H+ + NADPH <=> (R)-Hydroxyhexanoyl-CoA + NADP+  (cytosol)
   Genes: IHNGAE_02738

17. R 3 Hydroxyacid Acyl CoA Synthetase  C70 (ACSPHAC70)
   3 hydroxyheptanoic acid + ATP + CoA => 3 Hydroxyheptanoyl CoA + AMP + Diphosphate  (cytosol)
   Genes: IHNGAE_01433

18. 3 hydroxyacyl Coa dehydratase   3R  3 hydroxyheptanoyl CoA (RECOAH9)
   3 Hydroxyheptanoyl CoA <=> H2O + Hep 2 enoyl CoA  (cytosol)
   Genes: IHNGAE_04399

19. 3R  3 Hydroxyacyl CoANADP oxidoreductase (RHACOAR70)
   3 oxoheptanoyl CoA + H+ + NADPH <=> 3 Hydroxyheptanoyl CoA + NADP+  (cytosol)
   Genes: IHNGAE_02738

20. 3 Hydroxy 4 Acetylthiobutanoyl CoA Hydrolase (HATBH)
   3 Hydroxy 4 acetylthiobutanyl CoA + H2O => 3 Hydroxy 4 acetylthiobutanoic acid + CoA + H+  (cytosol)

21. 3R  3 Hydroxyacyl CoANADP oxidoreductase (RHACOAR101)
   3 oxo 4Z decenoyl CoA + H+ + NADPH <=> 3 Hydroxy 4Z decenoyl CoA + NADP+  (cytosol)
   Genes: IHNGAE_02738

22. 3 hydroxyacyl Coa dehydratase   R  3 hydroxy  4Z  decenyl CoA (RECOAH26)
   3 Hydroxy 4Z decenoyl CoA <=> 2 trans 4 cis decadienoyl CoA + H2O  (cytosol)
   Genes: IHNGAE_04399

23. R hydroxy phenyl acyl CoA thioesterase  C101 (RHACOAEP101)
   3 Hydroxy 4Z decenoyl CoA + H2O => 3 Hydroxy 4Z decenic acid + CoA + H+  (cytosol)

24. R 3 Hydroxyacid Acyl CoA Synthetase  C101 (ACSPHAC101)
   3 Hydroxy 4Z decenic acid + ATP + CoA => 3 Hydroxy 4Z decenoyl CoA + AMP + Diphosphate  (cytosol)
   Genes: IHNGAE_01433

25. R  Hydroxyacyl CoANADP oxidoreductase (RHACOAR120)
   3-Oxododecanoyl-CoA + H+ + NADPH <=> (R)-3-Hydroxydodecanoyl-CoA + NADP+  (cytosol)
   Genes: IHNGAE_02738

26. 3 hydroxyacyl Coa dehydratase   3R  3 hydroxydodecanoyl CoA (RECOAH5)
   (R)-3-Hydroxydodecanoyl-CoA <=> Trans-Dodec-2-enoyl-CoA + H2O  (cytosol)
   Genes: IHNGAE_04399

27. R hydroxy acyl CoA thioesterase  C120 (RHACOAE120)
   (R)-3-Hydroxydodecanoyl-CoA + H2O => 3 Hydroxydodecanoic acid + CoA + H+  (cytosol)

28. R 3 Hydroxyacid Acyl CoA Synthetase  C120 (ACSPHAC120)
   3 Hydroxydodecanoic acid + ATP + CoA => (R)-3-Hydroxydodecanoyl-CoA + AMP + Diphosphate  (cytosol)
   Genes: IHNGAE_01433

29. R  Hydroxyacyl CoANADP oxidoreductase (RHACOAR121d5)
   3 oxo 5Z dodedecenyl CoA + H+ + NADPH <=> (R)-Hydroxydodecanoyl-5-en-CoA + NADP+  (cytosol)
   Genes: IHNGAE_02738

30. 3 hydroxyacyl Coa dehydratase   3R  3 hydroxy  5Z  dodedecenyl CoA (RECOAH22)
   (R)-Hydroxydodecanoyl-5-en-CoA <=> Trans cis dodedeca 2 5 dienoyl CoA + H2O  (cytosol)
   Genes: IHNGAE_04399

31. R hydroxy acyl CoA thioesterase  C121 (RHACOAE121)
   (R)-Hydroxydodecanoyl-5-en-CoA + H2O => 3 Hydroxydodecanoic 5 en acid + CoA + H+  (cytosol)

32. R 3 Hydroxyacid Acyl CoA Synthetase  C121 (ACSPHAC121)
   3 Hydroxydodecanoic 5 en acid + ATP + CoA => (R)-Hydroxydodecanoyl-5-en-CoA + AMP + Diphosphate  (cytosol)
   Genes: IHNGAE_01433

33. R  Hydroxyacyl CoANADP oxidoreductase (RHACOAR121d6)
   3 oxo 6Z dodedecenyl CoA + H+ + NADPH <=> 3 hydroxy 6Z dodedecenyl CoA + NADP+  (cytosol)
   Genes: IHNGAE_02738

34. 3 hydroxyacyl Coa dehydratase   R  3 hydroxy  6Z  dodedecenyl CoA (RECOAH25)
   3 hydroxy 6Z dodedecenyl CoA <=> Trans cis dodedec 2 6 dienoyl CoA + H2O  (cytosol)
   Genes: IHNGAE_04399

35. R hydroxy acyl CoA thioesterase  C121d6 (RHACOAE121d6)
   3 hydroxy 6Z dodedecenyl CoA + H2O => 3 Hydroxydodecanoic 6 en acid + CoA + H+  (cytosol)

36. R 3 Hydroxyacid Acyl CoA Synthetase  C121d6 (ACSPHAC121d6)
   3 Hydroxydodecanoic 6 en acid + ATP + CoA => 3 hydroxy 6Z dodedecenyl CoA + AMP + Diphosphate  (cytosol)
   Genes: IHNGAE_01433

37. R  Hydroxyacyl CoANADP oxidoreductase (RHACOAR141d5)
   3 oxo 5Z tetradecenyl CoA + H+ + NADPH <=> 3 hydroxy 5Z tetradecenyl CoA + NADP+  (cytosol)
   Genes: IHNGAE_02738

38. 3 hydroxyacyl Coa dehydratase   3R  3 hydroxy  5Z  tetradecenyl CoA (RECOAH23)
   3 hydroxy 5Z tetradecenyl CoA <=> H2O + Trans cis tetradeca 2 5 dienoyl CoA  (cytosol)
   Genes: IHNGAE_04399

39. R hydroxy acyl CoA thioesterase  C141 (RHACOAE141d5)
   3 hydroxy 5Z tetradecenyl CoA + H2O => 3 hydroxy 5Z tetradecenic acid + CoA + H+  (cytosol)

40. R 3 Hydroxyacid Acyl CoA Synthetase  C141 (ACSPHAC141d5)
   3 hydroxy 5Z tetradecenic acid + ATP + CoA => 3 hydroxy 5Z tetradecenyl CoA + AMP + Diphosphate  (cytosol)
   Genes: IHNGAE_01433

41. R  Hydroxyacyl CoANADP oxidoreductase (RHACOAR142)
   3 oxo 5Z 8Z tetradec dienyl CoA + H+ + NADPH <=> 3 hydroxy 5Z 8Z tetradecedienyl CoA + NADP+  (cytosol)
   Genes: IHNGAE_02738

42. 3 hydroxyacyl Coa dehydratase   3R  3 hydroxy 5Z 8Z  tetradecedienyl CoA (RECOAH24)
   3 hydroxy 5Z 8Z tetradecedienyl CoA <=> H2O + Trans cis cis tetradec 2 5 8 trienoyl CoA  (cytosol)
   Genes: IHNGAE_04399

43. R hydroxy acyl CoA thioesterase  C142 (RHACOAE142)
   3 hydroxy 5Z 8Z tetradecedienyl CoA + H2O => 3 hydroxy 5Z 8Z tetradecedienic acid + CoA + H+  (cytosol)

44. R 3 Hydroxyacid Acyl CoA Synthetase  C142 (ACSPHAC142)
   3 hydroxy 5Z 8Z tetradecedienic acid + ATP + CoA => 3 hydroxy 5Z 8Z tetradecedienyl CoA + AMP + Diphosphate  (cytosol)
   Genes: IHNGAE_01433

45. 3R  3 Hydroxyacyl CoANADP oxidoreductase (RHACOAR80), EC 1.1.1.36
   3-Oxooctanoyl-CoA + H+ + NADPH <=> (R)-Hydroxyoctanoyl-CoA + NADP+  (cytosol)
   Genes: IHNGAE_02738

46. 3 hydroxyacyl Coa dehydratase   3R  3 hydroxyoctanoyl CoA (RECOAH3)
   (R)-Hydroxyoctanoyl-CoA <=> H2O + Trans-Oct-2-enoyl-CoA  (cytosol)
   Genes: IHNGAE_04399

47. R hydroxy acyl CoA thioesterase  C80 (RHACOAE80)
   (R)-Hydroxyoctanoyl-CoA + H2O => 3 hydroxyoctanoic acid + CoA + H+  (cytosol)

48. R 3 Hydroxyacid Acyl CoA Synthetase  C80 (ACSPHAC80)
   3 hydroxyoctanoic acid + ATP + CoA => (R)-Hydroxyoctanoyl-CoA + AMP + Diphosphate  (cytosol)
   Genes: IHNGAE_01433

49. 3R  3 Hydroxyacyl CoANADP oxidoreductase (RHACOAR90)
   3 Oxononanoyl CoA + H+ + NADPH <=> 3 Hydroxynonanoyl CoA + NADP+  (cytosol)
   Genes: IHNGAE_02738

50. 3 hydroxyacyl Coa dehydratase   3R  3 hydroxynonanoyl CoA (RECOAH10)
   3 Hydroxynonanoyl CoA <=> H2O + Nona 2 enoyl CoA  (cytosol)
   Genes: IHNGAE_04399

51. R hydroxy acyl CoA thioesterase  C90 (RHACOAE90)
   3 Hydroxynonanoyl CoA + H2O => 3 hydroxynonanoic acid + CoA + H+  (cytosol)

52. R 3 Hydroxyacid Acyl CoA Synthetase  C90 (ACSPHAC90)
   3 hydroxynonanoic acid + ATP + CoA => 3 Hydroxynonanoyl CoA + AMP + Diphosphate  (cytosol)
   Genes: IHNGAE_01433

53. R  Hydroxyacyl CoANADP oxidoreductase (RHACOARP100)
   3 Oxophenyldecanoyl CoA + H+ + NADPH <=> 3 Hydroxyphenyldecanoyl CoA + NADP+  (cytosol)
   Genes: IHNGAE_02738

54. 3 hydroxyacyl Coa dehydratase   3R  3 hydroxyphenyldecanoyl CoA (RECOAH11)
   3 Hydroxyphenyldecanoyl CoA <=> H2O + Phenyl deca 2 enoyl CoA  (cytosol)
   Genes: IHNGAE_04399

55. R hydroxy phenyl acyl CoA thioesterase  Phenyl C100 (RHACOAEP100)
   3 Hydroxyphenyldecanoyl CoA + H2O => 3 Hydroxy 10 phenyldecanoic acid + CoA + H+  (cytosol)

56. R 3 Hydroxyacid Acyl CoA Synthetase  Phenyl C100 (ACSPHACP100)
   3 Hydroxy 10 phenyldecanoic acid + ATP + CoA => 3 Hydroxyphenyldecanoyl CoA + AMP + Diphosphate  (cytosol)
   Genes: IHNGAE_01433

57. R  Hydroxyacyl CoANADP oxidoreductase (RHACOARP40)
   3 Oxophenylbutanoyl CoA + H+ + NADPH <=> 3 Hydroxyphenylbutanoyl CoA + NADP+  (cytosol)
   Genes: IHNGAE_02738

58. 3 hydroxyacyl Coa dehydratase   3R  3 hydroxyphenylbutanoyl CoA (RECOAH17)
   3 Hydroxyphenylbutanoyl CoA <=> H2O + 4 Phenyl but 2 enoyl CoA  (cytosol)
   Genes: IHNGAE_04399

59. R hydroxy phenyl acyl CoA thioesterase  Phenyl C40 (RHACOAEP40)
   3 Hydroxyphenylbutanoyl CoA + H2O => 3 Hydroxyphenylbutanoic acid + CoA + H+  (cytosol)

60. R 3 Hydroxyacid Acyl CoA Synthetase  Phenyl C40 (ACSPHACP40)
   3 Hydroxyphenylbutanoic acid + ATP + CoA => 3 Hydroxyphenylbutanoyl CoA + AMP + Diphosphate  (cytosol)
   Genes: IHNGAE_01433

61. R  Hydroxyacyl CoANADP oxidoreductase (RHACOARP50)
   3 Oxophenylpentanoyl CoA + H+ + NADPH <=> 3 Hydroxyphenylpentanoyl CoA + NADP+  (cytosol)
   Genes: IHNGAE_02738

62. 3 hydroxyacyl Coa dehydratase   3R  3 hydroxyphenylpentanoyl CoA (RECOAH16)
   3 Hydroxyphenylpentanoyl CoA <=> H2O + Phenyl pent 2 enoyl CoA  (cytosol)
   Genes: IHNGAE_04399

63. R hydroxy phenyl acyl CoA thioesterase  Phenyl C50 (RHACOAEP50)
   3 Hydroxyphenylpentanoyl CoA + H2O => 3 Hydroxy 5 phenylpentanoic acic + CoA + H+  (cytosol)

64. R 3 Hydroxyacid Acyl CoA Synthetase  Phenyl C50 (ACSPHACP50)
   3 Hydroxy 5 phenylpentanoic acic + ATP + CoA => 3 Hydroxyphenylpentanoyl CoA + AMP + Diphosphate  (cytosol)
   Genes: IHNGAE_01433

65. R  Hydroxyacyl CoANADP oxidoreductase (RHACOARP60)
   3 Oxophenylhexanoyl CoA + H+ + NADPH <=> 3 Hydroxyphenylhexanoyl CoA + NADP+  (cytosol)
   Genes: IHNGAE_02738

66. 3 hydroxyacyl Coa dehydratase   3R  3 hydroxyphenylhexanoyl CoA (RECOAH15)
   3 Hydroxyphenylhexanoyl CoA <=> H2O + Phenyl hexa 2 enoyl CoA  (cytosol)
   Genes: IHNGAE_04399

67. R hydroxy phenyl acyl CoA thioesterase  Phenyl C60 (RHACOAEP60)
   3 Hydroxyphenylhexanoyl CoA + H2O => 3 Hydroxy 6 phenylhexanoic acid + CoA + H+  (cytosol)

68. R 3 Hydroxyacid Acyl CoA Synthetase  Phenyl C60 (ACSPHACP60)
   3 Hydroxy 6 phenylhexanoic acid + ATP + CoA => 3 Hydroxyphenylhexanoyl CoA + AMP + Diphosphate  (cytosol)
   Genes: IHNGAE_01433

69. R  Hydroxyacyl CoANADP oxidoreductase (RHACOARP70)
   3 Oxophenylheptanoyl CoA + H+ + NADPH <=> 3 Hydroxyphenylheptanoyl CoA + NADP+  (cytosol)
   Genes: IHNGAE_02738

70. 3 hydroxyacyl Coa dehydratase   3R  3 hydroxyphenylheptanoyl CoA (RECOAH14)
   3 Hydroxyphenylheptanoyl CoA <=> H2O + Phenyl hepta 2 enoyl CoA  (cytosol)
   Genes: IHNGAE_04399

71. R hydroxy phenyl acyl CoA thioesterase  Phenyl C70 (RHACOAEP70)
   3 Hydroxyphenylheptanoyl CoA + H2O => 3 Hydroxy 7 phenylheptanoic acid + CoA + H+  (cytosol)

72. R 3 Hydroxyacid Acyl CoA Synthetase  Phenyl C70 (ACSPHACP70)
   3 Hydroxy 7 phenylheptanoic acid + ATP + CoA => 3 Hydroxyphenylheptanoyl CoA + AMP + Diphosphate  (cytosol)
   Genes: IHNGAE_01433

73. R  Hydroxyacyl CoANADP oxidoreductase (RHACOARP80)
   3 Oxophenyloctanoyl CoA + H+ + NADPH <=> 3 Hydroxyphenyloctanoyl CoA + NADP+  (cytosol)
   Genes: IHNGAE_02738

74. 3 hydroxyacyl Coa dehydratase   3R  3 hydroxyphenyloctanoyl CoA (RECOAH13)
   3 Hydroxyphenyloctanoyl CoA <=> H2O + Phenyl octa 2 enoyl CoA  (cytosol)
   Genes: IHNGAE_04399

75. R hydroxy phenyl acyl CoA thioesterase  Phenyl C80 (RHACOAEP80)
   3 Hydroxyphenyloctanoyl CoA + H2O => 3 Hydroxy 8 phenyloctanoic acid + CoA + H+  (cytosol)

76. R 3 Hydroxyacid Acyl CoA Synthetase  Phenyl C80 (ACSPHACP80)
   3 Hydroxy 8 phenyloctanoic acid + ATP + CoA => 3 Hydroxyphenyloctanoyl CoA + AMP + Diphosphate  (cytosol)
   Genes: IHNGAE_01433

77. R  Hydroxyacyl CoANADP oxidoreductase (RHACOARP90)
   3 Oxophenylnonanoyl CoA + H+ + NADPH <=> 3 Hydroxyphenylnonanoyl CoA + NADP+  (cytosol)
   Genes: IHNGAE_02738

78. 3 hydroxyacyl Coa dehydratase   3R  3 hydroxyphenylnonanoyl CoA (RECOAH12)
   3 Hydroxyphenylnonanoyl CoA <=> H2O + Phenyl nona 2 enoyl CoA  (cytosol)
   Genes: IHNGAE_04399

79. R hydroxy phenyl acyl CoA thioesterase  Phenyl C90 (RHACOAEP90)
   3 Hydroxyphenylnonanoyl CoA + H2O => 3 Hydroxy 9 phenylnonanoic acid + CoA + H+  (cytosol)

80. R 3 Hydroxyacid Acyl CoA Synthetase  Phenyl C90 (ACSPHACP90)
   3 Hydroxy 9 phenylnonanoic acid + ATP + CoA => 3 Hydroxyphenylnonanoyl CoA + AMP + Diphosphate  (cytosol)
   Genes: IHNGAE_01433

81. R  Hydroxyacyl CoANADP oxidoreductase (RHACOART60)
   3 Oxo 6 acetylthiohexanoyl CoA + H+ + NADPH <=> 3 Hydroxy 6 acetylthiohexanoyl CoA + NADP+  (cytosol)
   Genes: IHNGAE_02738

82. 3 hydroxyacyl Coa dehydratase   3R  3 hydroxy 6 acetylthiohexanoyl CoA (RECOAH19)
   3 Hydroxy 6 acetylthiohexanoyl CoA <=> 6 acetylthiohex 2 enoyl CoA + H2O  (cytosol)
   Genes: IHNGAE_04399

83. R hydroxy acetylthio acyl CoA thioesterase  Acetylthio C60 (RHACOAET60)
   3 Hydroxy 6 acetylthiohexanoyl CoA + H2O => 3 Hydroxy 6acetylthiohexanoic acid + CoA + H+  (cytosol)

84. R 3 Hydroxyacid Acyl CoA Synthetase  Acetylthio C60 (ACSPHACT60)
   3 Hydroxy 6acetylthiohexanoic acid + ATP + CoA => 3 Hydroxy 6 acetylthiohexanoyl CoA + AMP + Diphosphate  (cytosol)
   Genes: IHNGAE_01433

85. R 3 Hydroxyacid Acyl CoA Synthetase  C160 (ACSPHAC160)
   3 Hydroxyhexadecanoic acid + ATP + CoA => 3 Hydroxyhexadecanoyl CoA + AMP + Diphosphate  (cytosol)
   Genes: IHNGAE_01433

86. 3 hydroxyacyl Coa dehydratase   3R  3 hydroxyhexadecanoyl CoA (RECOAH7)
   3 Hydroxyhexadecanoyl CoA <=> H2O + Trans-Hexadec-2-enoyl-CoA  (cytosol)
   Genes: IHNGAE_04399

87. R hydroxy acyl CoA thioesterase  C160 (RHACOAE160)
   3 Hydroxyhexadecanoyl CoA + H2O => 3 Hydroxyhexadecanoic acid + CoA + H+  (cytosol)

88. R 3 Hydroxyacid Acyl CoA Synthetase  Acetylthio C40 (ACSPHACT40)
   3 Hydroxy 4 acetylthiobutanoic acid + ATP + CoA => 3 Hydroxy 4 acetylthiobutanyl CoA + AMP + Diphosphate  (cytosol)
   Genes: IHNGAE_01433

89. 3 hydroxyacyl Coa dehydratase   3R  3 hydroxy 4 acetylthiobutanoyl CoA (RECOAH20)
   3 Hydroxy 4 acetylthiobutanyl CoA <=> 4 acetylthiobut 2 enoyl CoA + H2O  (cytosol)
   Genes: IHNGAE_04399

90. R hydroxy acetylthio acyl CoA thioesterase  Acetylthio C40 (RHACOAET40)
   3 Hydroxy 4 acetylthiobutanyl CoA + H2O => 3 Hydroxy 4 acetylthiobutanoic acid + CoA + H+  (cytosol)

Genes: IHNGAE_01433, IHNGAE_04399, IHNGAE_02738